One subsystem of No description (dengxiao01/model_contorl), a genome-scale metabolic model of Archaeoglobus fulgidus DSM 4304: 6 reactions and 5 genes.
The model file names no subsystems; reactions are grouped by the subsystem or pathway that their identifiers have in BiGG, VMH, KEGG or MetaCyc, so a group may be only a fragment of its pathway.

- 5,10-methylenetetrahydromethanopterin + glycine + H2O <=> 5,6,7,8-tetrahydromethanopterin + L-serine in the generic compartment 1. mnxr112540 (EC 2.1.2.-, 2.1.2.1), encoded by glyA;AF_0852.
- 5,6,7,8-tetrahydromethanopterin + 4 H(+) + N-formylmethanofuran <=> 5-Formyl-5,6,7,8-tetrahydromethanopterin + methanofuran in the generic compartment 1. mnxr108138 (EC 2.3.1.101), encoded by ftr;AF_2207.
- 5,10-methylenetetrahydromethanopterin + H2O <=> 5,6,7,8-tetrahydromethanopterin + formaldehyde in the generic compartment 1. mnxr189197 (EC 4.2.1.147, 4.3.-.-), encoded by fae-hps;AF_1305.
- GDP + oxidized coenzyme F420-2 + H(+) + phosphate <=> GTP + oxidized coenzyme F420-1 + L-glutamate in the generic compartment 1. mnxr192593 (EC 6.3.2.34), encoded by cofE;AF_2256.
- GDP + oxidized coenzyme F420-1 + H(+) + phosphate <=> GTP + oxidized coenzyme F420-0 + L-glutamate in the generic compartment 1. mnxr192591 (EC 6.3.2.31), encoded by cofE;AF_2256.
- GMP + oxidized coenzyme F420-0 + H(+) <=> 7,8-didemethyl-8-hydroxy-5-deazariboflavin + (2S)-lactyl-2-diphospho-5'-guanosine in the generic compartment 1. mnxr192601 (EC 2.7.8.28), encoded by cofD;AF_0917.

Genes: ftr;AF_2207, glyA;AF_0852, fae-hps;AF_1305, cofE;AF_2256, cofD;AF_0917

Subsystem: Methane metabolism